Cardiolipin Biosynthesis CL(15:0/i-17:0/21:0/21:0) (SMP0223213, PW224906)

Organism: Homo sapiens
Category: Metabolite Pathway / Metabolic

Reactions among these elements
1. Dihydroxyacetone phosphate + NADH => Glycerol 3-phosphate + NAD; catalyst: Glycerol-3-phosphate dehydrogenase [NAD(+)], cytoplasmic (GPD1)
2. CDP-DG(15:0/15:0) + Glycerol 3-phosphate => PGP(15:0/15:0) + Cytidine monophosphate; catalyst: CDP-diacylglycerol--glycerol-3-phosphate 3-phosphatidyltransferase, mitochondrial

Proteins
Glycerol-3-phosphate dehydrogenase [NAD(+)], cytoplasmic (GPD1, P21695); 1-Acyl-sn-glycerol-3-phosphate acyltransferase epsilon (AGPAT5, Q9NUQ2); Phosphatidate cytidylyltransferase 2 (CDS2, O95674); CDP-diacylglycerol--glycerol-3-phosphate 3-phosphatidyltransferase, mitochondrial (PGS1, Q32NB8); Phosphatidylglycerophosphatase and protein-tyrosine phosphatase 1 (PTPMT1, Q8WUK0); Cardiolipin synthase (CRLS1, Q9UJA2); Glycerol-3-phosphate acyltransferase

Genes in the diagram
GPAM

Metabolites
CDP-DG(15:0/15:0); Coenzyme A; Cytidine monophosphate; Cytidine triphosphate; Dihydroxyacetone phosphate; Glycerol 3-phosphate; Hydrogen Ion; LysoPA(15:0/0:0); NAD; NADH; Oleoyl-CoA; PA(15:0/15:0); PG(16:0/16:0); PGP(15:0/15:0); Phosphate; Pyrophosphate; Tetradecanoyl-CoA ; Water

Description
Cardiolipin (CL) is an important component of the inner mitochondrial membrane where it constitutes about 20% of the total lipid composition. It is essential for the optimal function of numerous enzymes that are involved in mitochondrial energy metabolism (Wikipedia). Cardiolipin biosynthesis occurs mainly in the mitochondria, but there also exists an alternative synthesis route for CDP-diacylglycerol that takes place in the endoplasmic reticulum. This second route may supplement this pathway. All membrane-localized enzymes are coloured dark green in the image. First, dihydroxyacetone phosphate (or glycerone phosphate) from glycolysis is used by the cytosolic enzyme glycerol-3-phosphate dehydrogenase [NAD(+)] to synthesize sn-glycerol 3-phosphate. Second, the mitochondrial outer membrane enzyme glycerol-3-phosphate acyltransferase esterifies an acyl-group to the sn-1 position of sn-glycerol 3-phosphate to form 1-acyl-sn-glycerol 3-phosphate (lysophosphatidic acid or LPA). Third, the enzyme 1-acyl-sn-glycerol-3-phosphate acyltransferase converts LPA into phosphatidic acid (PA or 1,2-diacyl-sn-glycerol 3-phosphate) by esterifying an acyl-group to the sn-2 position of the glycerol backbone. PA is then transferred to the inner mitochondrial membrane to continue cardiolipin synthesis. Fourth, magnesium-dependent phosphatidate cytidylyltransferase catalyzes the conversion of PA into CDP-diacylglycerol. Fifth, CDP-diacylglycerol--glycerol-3-phosphate 3-phosphatidyltransferase synthesizes phosphatidylglycerophosphate (PGP). Sixth, phosphatidylglycerophosphatase and protein-tyrosine phosphatase dephosphorylates PGP to form phosphatidylglycerol (PG). Last, cardiolipin synthase catalyzes the synthesis of cardiolipin by transferring a phosphatidyl group from a second CDP-diacylglycerol to PG. It requires a divalent metal cation cofactor.

References
PMID 16678169, PMID 21173190, PMID 22409430, PMID 16460752, PMID 24549054, PMID 7772607, PMID 14702039, PMID 17974005